eciML1515_batch (ecModels, model): Transport (part 1 of 4)
Organism: Escherichia coli str. K-12 substr. MG1655
488 reactions and 215 genes.
The model file names no subsystems; reactions are grouped by the subsystem or pathway that their identifiers have in BiGG, VMH, KEGG or MetaCyc, so a group may be only a fragment of its pathway.

- Periplasmic protein disulfide isomerase I (reduced) [periplasm] + Ubiquinone-8 [cytosol] → Ubiquinol-8 [cytosol] + Periplasmic protein disulfide isomerase I (oxidized) [periplasm]. DsbA protein reoxidation reaction (aerobic), encoded by dsbB [b1185] and dsbA [b3860].
- Phosphoenolpyruvate [cytosol] + Sucrose [periplasm] + 1.2995e-06 prot_P08839 [cytosol] + 1.2995e-06 prot_P0AA04 [cytosol] + 1.2995e-06 prot_P69783 [cytosol] + 1.2995e-06 prot_P77272 [cytosol] → Pyruvate [cytosol] + Sucrose 6-phosphate [cytosol]. Sucrose transport via PEP:Pyr  (periplasm) (No1), encoded by crr [b2417] and ptsH [b2415] and ptsI [b2416] and murP [b2429].
- ATP [cytosol] + H2O [cytosol] + Sulfate [periplasm] → pmet_SULabcpp [cytosol]. Sulfate transport via ABC system (periplasm) (arm), encoded by (cysW [b2423] and cysU [b2424] and cysA [b2422] and cysP [b2425]) or (modB [b0764] and modC [b0765] and modA [b0763]) or (cysA [b2422] and cysW [b2423] and cysU [b2424] and sbp [b3917]).
- ATP [cytosol] + H2O [cytosol] + Thiosulfate [periplasm] → pmet_TSULabcpp [cytosol]. Thiosulfate transport via ABC system (periplasm) (arm), encoded by (cysW [b2423] and cysA [b2422] and cysU [b2424] and sbp [b3917]) or (cysA [b2422] and cysP [b2425] and cysU [b2424] and cysW [b2423]).
- 2 H+ [periplasm] + 2 Superoxide anion [periplasm] + 2.7778e-09 prot_P0AGD1 [cytosol] → O2 [periplasm] + Hydrogen peroxide [periplasm]. Superoxide dismutase (No1), encoded by sodC [b1646].
- 6 H2O [periplasm] + Myo-Inositol hexakisphosphate [periplasm] + 4.0078e-08 prot_P07102 [cytosol] → Myo-Inositol [periplasm] + 6 Phosphate [periplasm]. Phytase (periplasm) (No1), encoded by appA [b0980].
- Phosphonate [periplasm] + H2O [periplasm] + 7.3486e-07 prot_P00634 [cytosol] → Phosphate [periplasm] + Hydrogen [periplasm]. Phosphonate hydrogenase (periplasm) (No1), encoded by phoA [b0383].
- H2O [periplasm] + GTP [periplasm] + 2.4582e-06 prot_P07102 [cytosol] → H+ [periplasm] + GDP [periplasm] + Phosphate [periplasm]. Nucleoside-triphosphatase (GTP) (periplasm) (No1), encoded by appA [b0980].
- Phosphoenolpyruvate [cytosol] + Trehalose [periplasm] + 1.2995e-06 prot_P08839 [cytosol] + 1.2995e-06 prot_P0AA04 [cytosol] + 1.2995e-06 prot_P69783 [cytosol] + 1.2995e-06 prot_P36672 [cytosol] → Alpha,alpha'-Trehalose 6-phosphate [cytosol] + Pyruvate [cytosol]. Trehalose transport via PEP:Pyr PTS (periplasm) (No1), encoded by crr [b2417] and treB [b4240] and ptsI [b2416] and ptsH [b2415].
- 2 H+ [periplasm] + NADP [cytosol] + NADH [cytosol] + 3.4e-06 prot_P07001 [cytosol] + 3.4e-06 prot_P0AB67 [cytosol] → 2 H+ [cytosol] + NAD+ [cytosol] + NADPH [cytosol]. NAD(P) transhydrogenase (periplasm) (No1), encoded by pntB [b1602] and pntA [b1603].
- Phosphoenolpyruvate [cytosol] + N-Acetyl-D-glucosamine [periplasm] → pmet_ACGAptspp [cytosol]. N-Acetyl-D-glucosamine transport via PEP:Pyr PTS  (periplasm) (arm), encoded by (ptsI [b2416] and crr [b2417] and ptsH [b2415] and ptsG [b1101]) or (ptsH [b2415] and ptsI [b2416] and nagE [b0679]).
- 4 H+ [periplasm] + ADP [cytosol] + Phosphate [cytosol] → pmet_ATPS4rpp [periplasm]. ATP synthase (four protons for one ATP) (periplasm) (arm), encoded by (atpI [b3739] and atpC [b3731] and atpG [b3733] and atpH [b3735] and atpA [b3734] and atpD [b3732] and atpB [b3738] and atpF [b3736] and atpE [b3737]) or (atpC [b3731] and atpG [b3733] and atpH [b3735] and atpA [b3734] and atpD [b3732] and atpB [b3738] and atpF [b3736] and atpE [b3737]).
- ATP [cytosol] + H2O [cytosol] + L-Arginine [periplasm] → pmet_ARGabcpp [cytosol]. L-arginine transport via ABC system (periplasm) (arm), encoded by (hisQ [b2308] and hisP [b2306] and argT [b2310] and hisM [b2307]) or (artP [b0864] and artJ [b0860] and artI [b0863] and artQ [b0862] and artM [b0861]).
- pmet_HYD2pp [cytosol] + 7.8616e-06 prot_P0AAM1 [cytosol] + 7.8616e-06 prot_P0ACD8 [cytosol] + 7.8616e-06 prot_P69739 [cytosol] → 2 H+ [periplasm] + Menaquinol 8 [cytosol]. Hydrogenase (menaquinone8: 2 protons) (periplasm) (No1), encoded by hyaB [b0973] and hyaC [b0974] and hyaA [b0972].
- Menaquinol 8 [cytosol] + Nitrate [periplasm] + 1.5949e-06 prot_P0ABL3 [cytosol] + 1.5949e-06 prot_P0ABL5 [cytosol] + 1.5949e-06 prot_P33937 [cytosol] → H2O [periplasm] + Nitrite [periplasm] + Menaquinone 8 [cytosol]. Nitrate reductase (Menaquinol-8) (periplasm) (No1), encoded by napA [b2206] and napB [b2203] and napC [b2202].
- Periplasmic protein disulfide isomerase I (reduced) [periplasm] + Menaquinone 8 [cytosol] → Periplasmic protein disulfide isomerase I (oxidized) [periplasm] + Menaquinol 8 [cytosol]. DsbA protein reoxidation reaction (anaerobic), encoded by dsbB [b1185] and dsbA [b3860].
- H+ [periplasm] + Trimethylamine N-oxide [periplasm] + Menaquinol 8 [cytosol] → pmet_TMAOR1pp [periplasm]. Trimethylamine N-oxide reductase (menaquinol 8) (periplasm) (arm), encoded by (torA [b0997] and torC [b0996]) or (torZ [b1872] and torY [b1873]).
- pmet_TMAOR1pp [periplasm] + 1.0767e-06 prot_P33225 [cytosol] + 1.0767e-06 prot_P33226 [cytosol] → H2O [periplasm] + Trimethylamine [periplasm] + Menaquinone 8 [cytosol]. Trimethylamine N-oxide reductase (menaquinol 8) (periplasm) (No1), encoded by torA [b0997] and torC [b0996].
- 2 H+ [cytosol] + Formate [periplasm] + Menaquinone 8 [cytosol] → pmet_FDH5pp [cytosol]. Formate Dehydrogenase (menaquinone-8) (periplasm) (arm), encoded by (fdnG [b1474] and fdnI [b1476] and fdnH [b1475]) or (fdoH [b3893] and fdoG [b3894] and fdoI [b3892]).
- 2.3148e-05 prot_P0AAJ3 [cytosol] + 2.3148e-05 prot_P0AEK7 [cytosol] + 2.3148e-05 prot_P24183 [cytosol] + pmet_FDH5pp [cytosol] → H+ [periplasm] + CO2 [periplasm] + Menaquinol 8 [cytosol]. Formate Dehydrogenase (menaquinone-8) (periplasm) (No1), encoded by fdnG [b1474] and fdnI [b1476] and fdnH [b1475].
- Dimethyl sulfoxide [periplasm] + Menaquinol 8 [cytosol] + 1.0767e-06 prot_P46923 [cytosol] + 1.0767e-06 prot_P52005 [cytosol] → H2O [periplasm] + Dimethyl sulfide [periplasm] + Menaquinone 8 [cytosol]. Dimethyl sulfoxide reductase (Menaquinol 8) (periplasm) (No1), encoded by torZ [b1872] and torY [b1873].
- 2 H+ [cytosol] + 0.5 O2 [cytosol] + Menaquinol 8 [cytosol] + 8.146e-07 prot_P26458 [cytosol] + 8.146e-07 prot_P26459 [cytosol] → 2 H+ [periplasm] + H2O [cytosol] + Menaquinone 8 [cytosol]. Cytochrome oxidase bd (menaquinol-8: 2 protons) (periplasm) (No1), encoded by appC [b0978] and appB [b0979].
- 2.5322e-07 prot_P0AAJ5 [cytosol] + 2.5322e-07 prot_P0AEL0 [cytosol] + 2.5322e-07 prot_P32176 [cytosol] + pmet_FDH5pp [cytosol] → H+ [periplasm] + CO2 [periplasm] + Menaquinol 8 [cytosol]. Formate Dehydrogenase (menaquinone-8) (periplasm) (No2), encoded by fdoH [b3893] and fdoG [b3894] and fdoI [b3892].
- pmet_TMAOR1pp [periplasm] + 1.0767e-06 prot_P46923 [cytosol] + 1.0767e-06 prot_P52005 [cytosol] → H2O [periplasm] + Trimethylamine [periplasm] + Menaquinone 8 [cytosol]. Trimethylamine N-oxide reductase (menaquinol 8) (periplasm) (No2), encoded by torZ [b1872] and torY [b1873].
- pmet_HYD2pp [cytosol] + 7.8616e-06 prot_P0AAJ8 [cytosol] + 7.8616e-06 prot_P0ACE0 [cytosol] + 7.8616e-06 prot_P37180 [cytosol] + 7.8616e-06 prot_P69741 [cytosol] → 2 H+ [periplasm] + Menaquinol 8 [cytosol]. Hydrogenase (menaquinone8: 2 protons) (periplasm) (No2), encoded by hybC [b2994] and hybO [b2997] and hybA [b2996] and hybB [b2995].
- pmet_NTD8pp [periplasm] + 2.7503e-06 prot_P0AE22 [cytosol] → Deoxyguanosine [periplasm] + Phosphate [periplasm]. 5'-nucleotidase (dGMP) (No1), encoded by aphA [b4055].
- pmet_NTD8pp [periplasm] + 1.8618e-07 prot_P07024 [cytosol] → Deoxyguanosine [periplasm] + Phosphate [periplasm]. 5'-nucleotidase (dGMP) (No2), encoded by ushA [b0480].
- Phosphoenolpyruvate [cytosol] + D-Fructose [periplasm] + 1.2995e-06 prot_P08839 [cytosol] + 1.2995e-06 prot_P0AA04 [cytosol] + 1.2995e-06 prot_P20966 [cytosol] + 1.2995e-06 prot_P69811 [cytosol] → D-Fructose 1-phosphate [cytosol] + Pyruvate [cytosol]. D-fructose transport via PEP:Pyr PTS (periplasm) (No1), encoded by ptsH [b2415] and fruA [b2167] and fruB [b2169] and ptsI [b2416].
- H2O [periplasm] + Trehalose [periplasm] + 1.3959e-06 prot_P13482 [cytosol] → 2 D-Glucose [periplasm]. Alpha,alpha-trehalase (periplasm) (No1), encoded by treA [b1197].
- H2O [periplasm] + D-Glucose [periplasm] + Ubiquinone-8 [cytosol] → pmet_GLCDpp [periplasm]. Glucose dehydrogenase (ubiquinone-8 as acceptor) (periplasm) (arm), encoded by gcd [b0124] or yliI [b0837].
- pmet_GLCDpp [periplasm] + 7.1963e-08 prot_P15877 [cytosol] → H+ [periplasm] + D-Gluconate [periplasm] + Ubiquinol-8 [cytosol]. Glucose dehydrogenase (ubiquinone-8 as acceptor) (periplasm) (No1), encoded by gcd [b0124].
- pmet_GLCDpp [periplasm] + 7.1963e-08 prot_P75804 [cytosol] → H+ [periplasm] + D-Gluconate [periplasm] + Ubiquinol-8 [cytosol]. Glucose dehydrogenase (ubiquinone-8 as acceptor) (periplasm) (No2), encoded by yliI [b0837].
- Phosphoenolpyruvate [cytosol] + D-Glucose [periplasm] → pmet_GLCptspp [cytosol]. D-glucose transport via PEP:Pyr PTS (periplasm) (arm), encoded by (malX [b1621] and ptsH [b2415] and crr [b2417] and ptsI [b2416]) or (ptsG [b1101] and ptsI [b2416] and ptsH [b2415] and crr [b2417]) or (manZ [b1819] and ptsH [b2415] and manY [b1818] and manX [b1817] and ptsI [b2416]).
- pmet_CYTBDpp [cytosol] + 8.146e-07 prot_P26458 [cytosol] + 8.146e-07 prot_P26459 [cytosol] → 2 H+ [periplasm] + H2O [cytosol] + Ubiquinone-8 [cytosol]. Cytochrome oxidase bd (ubiquinol-8: 2 protons) (periplasm) (No1), encoded by appC [b0978] and appB [b0979].
- pmet_CYTBDpp [cytosol] + 6.6441e-06 prot_P0ABJ9 [cytosol] + 6.6441e-06 prot_P0ABK2 [cytosol] + 6.6441e-06 prot_P56100 [cytosol] → 2 H+ [periplasm] + H2O [cytosol] + Ubiquinone-8 [cytosol]. Cytochrome oxidase bd (ubiquinol-8: 2 protons) (periplasm) (No2), encoded by cydB [b0734] and cydA [b0733] and cydX [b4515].
- ATP [cytosol] + Butanesulfonate [periplasm] + H2O [cytosol] → pmet_BUTSO3abcpp [cytosol]. Butanesulfonate transport via ABC system (periplasm) (arm), encoded by (ssuC [b0934] and ssuB [b0933] and ssuA [b0936]) or (tauB [b0366] and tauA [b0365] and tauC [b0367]).
- Hydrogen cyanide [periplasm] + Thiosulfate [periplasm] + 1.0684e-06 prot_P23857 [cytosol] → Thiocyanate [periplasm] + H+ [periplasm] + Sulfite [periplasm]. Cyanide sulfurtransferase (periplasmic) (No1), encoded by pspE [b1308].
- H+ [extracellular space] + Core oligosaccharide lipid A [extracellular space] + Hexadecanoate (n-C16:0) [extracellular space] + 1.4077e-05 prot_P37001 [cytosol] → Hepta-acylated core oligosaccharide lipid A (E. coli) [extracellular space] + H2O [extracellular space]. Core oligosaccharide lipid A:hexadecanoate transferase (n-C16:0) (extracellular membrane) (No1), encoded by pagP [b0622].
- KDO(2)-lipid (A) [cytosol] + ATP [cytosol] + H2O [cytosol] + 9.7466e-07 prot_P60752 [cytosol] → H+ [cytosol] + ADP [cytosol] + Phosphate [cytosol] + KDO(2)-lipid (A) [periplasm]. Lipid A transport via ABC system (periplasm) (No1), encoded by msbA [b0914].
- KDO(2)-lipid (A) [periplasm] + Phosphatidylethanolamine [periplasm] + 0.00020886 prot_P37661 [cytosol] → Phosphoethanolamine KDO(2)-lipid (A) [periplasm] + 1,2-Diacyl-sn-glycerol (dihexadec-9-enoyl, n-C16:1) [periplasm]. Phosphoethanolamine transferase (c-C16:1) (No1), encoded by eptB [b3546].
- KDO(2)-lipid (A) [periplasm] + Phosphatidylethanolamine (dioctadec-11-enoyl, n-C18:1) [periplasm] + 0.00020886 prot_P37661 [cytosol] → 1,2-Diacyl-sn-glycerol (dioctadec-11-enoyl, n-C18:1) [periplasm] + Phosphoethanolamine KDO(2)-lipid (A) [periplasm]. Phosphoethanolamine transferase (c-C16:1) (No1), encoded by eptB [b3546].
- H+ [extracellular space] + KDO(2)-lipid (A) [extracellular space] + Hexadecanoate (n-C16:0) [extracellular space] + 1.4077e-05 prot_P37001 [cytosol] → Hepta-acylated KDO(2)-lipid (A) [extracellular space] + H2O [extracellular space]. Lipid A:hexadecanoate transferase (n-C16:0) (extracellular membrane) (No1), encoded by pagP [b0622].
- ATP [cytosol] + H2O [cytosol] + Cold adapted KDO(2)-lipid (A) [cytosol] + 9.7466e-07 prot_P60752 [cytosol] → H+ [cytosol] + Cold adapted KDO(2)-lipid (A) [periplasm] + ADP [cytosol] + Phosphate [cytosol]. Lipid (cold) A transport via ABC system (periplasm) (No1), encoded by msbA [b0914].
- 2 Undecaprenyl-diphospho N-acetylglucosamine-N-acetylmannosaminuronate-N-acetamido-4,6-dideoxy-D-galactose [periplasm] + 3.9683e-06 prot_P0AG00 [cytosol] + 3.9683e-06 prot_P27835 [cytosol] → Undecaprenyl diphosphate [periplasm] + H+ [periplasm] + (enterobacterial common antigen)x2 undecaprenyl-diphosphate [periplasm]. Enterobacterial common antigen polymerase (periplasm) (No1), encoded by wzzE [b3785] and wzyE [b3793].
- Undecaprenyl-diphospho N-acetylglucosamine-N-acetylmannosaminuronate-N-acetamido-4,6-dideoxy-D-galactose [periplasm] + (enterobacterial common antigen)x2 undecaprenyl-diphosphate [periplasm] + 3.9683e-06 prot_P0AG00 [cytosol] + 3.9683e-06 prot_P27835 [cytosol] → Undecaprenyl diphosphate [periplasm] + H+ [periplasm] + (enterobacterial common antigen)x3 undecaprenyl-diphosphate [periplasm]. Enterobacterial common antigen polymerase (periplasm) (No1), encoded by wzzE [b3785] and wzyE [b3793].
- (enterobacterial common antigen)x3 undecaprenyl-diphosphate [periplasm] + Undecaprenyl-diphospho N-acetylglucosamine-N-acetylmannosaminuronate-N-acetamido-4,6-dideoxy-D-galactose [periplasm] + 3.9683e-06 prot_P0AG00 [cytosol] + 3.9683e-06 prot_P27835 [cytosol] → (enterobacterial common antigen)x4 undecaprenyl-diphosphate [periplasm] + Undecaprenyl diphosphate [periplasm] + H+ [periplasm]. Enterobacterial common antigen polymerase (periplasm) (No1), encoded by wzzE [b3785] and wzyE [b3793].
- (enterobacterial common antigen)x4 undecaprenyl-diphosphate [periplasm] + Core oligosaccharide lipid A [periplasm] + 3.9683e-06 prot_P27243 [cytosol] → Undecaprenyl diphosphate [periplasm] + H+ [periplasm] + (enterobacterial common antigen)x4 core oligosaccharide lipid A [periplasm]. Enterobacterial common antigen (x4) O-antigen ligase (periplasm) (No1), encoded by waaL [b3622].
- Undecaprenyl diphosphate [periplasm] + Core oligosaccharide lipid A [periplasm] + 1.3291e-06 prot_P76445 [cytosol] → Core oligosaccharide lipid A diphosphate [periplasm] + Undecaprenyl phosphate [periplasm]. Lipid A core kinase (periplasm) (No1), encoded by lpxT [b2174].
- 3.0864e-05 prot_P0A924 [cytosol] + pmet_UDCPDPpp [periplasm] → H+ [periplasm] + Undecaprenyl phosphate [periplasm] + Phosphate [periplasm]. Undecaprenyl-diphosphatase (periplasm) (No1), encoded by pgpB [b1278].
- 3.0864e-05 prot_P60932 [cytosol] + pmet_UDCPDPpp [periplasm] → H+ [periplasm] + Undecaprenyl phosphate [periplasm] + Phosphate [periplasm]. Undecaprenyl-diphosphatase (periplasm) (No2), encoded by bacA [b3057].
- 3.0864e-05 prot_P75806 [cytosol] + pmet_UDCPDPpp [periplasm] → H+ [periplasm] + Undecaprenyl phosphate [periplasm] + Phosphate [periplasm]. Undecaprenyl-diphosphatase (periplasm) (No3), encoded by ybjG [b0841].
- Beta D-Galactose [periplasm] + 1.6835e-08 prot_P0A9C3 [cytosol] → D-Galactose [periplasm]. Aldose-1-epimerase (No1), encoded by galM [b0756].
- D-Galactose [periplasm] + ATP [cytosol] + H2O [cytosol] → pmet_GALabcpp [periplasm]. D-galactose transport via ABC system (periplasm) (arm), encoded by (mglC [b2148] and mglA [b2149] and mglB [b2150]) or (ytfQ [b4227] and ytfT [b4230] and ytfR [b4485] and yjfF [b4231]).
- pmet_GALabcpp [periplasm] + 9.7466e-07 prot_P0AAG8 [cytosol] + 9.7466e-07 prot_P0AEE5 [cytosol] + 9.7466e-07 prot_P23200 [cytosol] → H+ [cytosol] + ADP [cytosol] + Phosphate [cytosol] + D-Galactose [cytosol]. D-galactose transport via ABC system (periplasm) (No1), encoded by mglC [b2148] and mglA [b2149] and mglB [b2150].
- ATP [cytosol] + H2O [cytosol] + Cu+ [cytosol] + 9.7466e-07 prot_Q59385 [cytosol] → H+ [cytosol] + ADP [cytosol] + Phosphate [cytosol] + Cu+ [periplasm]. Copper (Cu +1) ABC transporter (periplasm) (No1), encoded by copA [b0484].
- Mercury charged 2 [cytosol] + ATP [cytosol] + H2O [cytosol] + 9.7466e-07 prot_P37617 [cytosol] → H+ [cytosol] + ADP [cytosol] + Phosphate [cytosol] + Mercury charged 2 [periplasm]. Mercury (Hg+2) ABC transporter (periplasm) (No1), encoded by zntA [b3469].
- H2O [periplasm] + O2 [periplasm] + Dopamine [periplasm] + 0.0001462 prot_P46883 [cytosol] → Ammonium [periplasm] + 3,4-Dihydroxyphenylacetaldehyde [periplasm] + Hydrogen peroxide [periplasm]. 4-(2-Aminoethyl)-1,2-benzenediol:oxygen oxidoreductase(deaminating)(flavin-containing) (No1), encoded by tynA [b1386].
- H2O [periplasm] + O2 [periplasm] + Tyramine [periplasm] + 7.9365e-06 prot_P46883 [cytosol] → Ammonium [periplasm] + Hydrogen peroxide [periplasm] + 4-Hydroxyphenylacetaldehyde [periplasm]. Tyramine:oxygen oxidoreductase(deaminating)(flavin-containing) (periplasm) (No1), encoded by tynA [b1386].
- H2O [periplasm] + UDPgalactose [periplasm] + 1.8618e-07 prot_P07024 [cytosol] → Alpha-D-Galactose 1-phosphate [periplasm] + 2 H+ [periplasm] + UMP [periplasm]. UDPgalactose pyrophosphohydrolase (No1), encoded by ushA [b0480].
- H2O [periplasm] + Alpha-D-Galactose 1-phosphate [periplasm] + 2.3742e-06 prot_P19926 [cytosol] → D-Galactose [periplasm] + Phosphate [periplasm]. D-galactose 1-phosphatase (No1), encoded by agp [b1002].
- H2O [periplasm] + UDP-N-acetyl-D-glucosamine [periplasm] + 1.8618e-07 prot_P07024 [cytosol] → 2 H+ [periplasm] + N-Acetyl-D-glucosamine 1-phosphate [periplasm] + UMP [periplasm]. UDP-N-acetyl-D-glucosamine pyrophosphohydrolase (periplasm) (No1), encoded by ushA [b0480].
- H2O [periplasm] + UDP-N-acetyl-D-galactosamine [periplasm] + 1.8618e-07 prot_P07024 [cytosol] → 2 H+ [periplasm] + N-Acetyl-D-galactosamine 1-phosphate [periplasm] + UMP [periplasm]. UDP-N-acetyl-D-galactosamine pyrophosphohydrolase (periplasm) (No1), encoded by ushA [b0480].
- H2O [periplasm] + UDP-D-glucuronate [periplasm] + 1.8618e-07 prot_P07024 [cytosol] → 2 H+ [periplasm] + D-Glucuronate 1-phosphate [periplasm] + UMP [periplasm]. UDP-D-glucuronate pyrophosphohydrolase (periplasm) (No1), encoded by ushA [b0480].
- pmet_FEROpp [periplasm] + 0.00028417 prot_P36649 [cytosol] → 2 H2O [periplasm] + 4 Fe3+ [periplasm]. Ferroxidase (No1), encoded by cueO [b0123].
- pmet_FEROpp [periplasm] + 0.00028417 prot_P0ABD3 [cytosol] → 2 H2O [periplasm] + 4 Fe3+ [periplasm]. Ferroxidase (No2), encoded by bfr [b3336].
- Isethionic acid [periplasm] + ATP [cytosol] + H2O [cytosol] → pmet_ISETACabcpp [periplasm]. Isethionate transport via ABC system (periplasm) (arm), encoded by (tauA [b0365] and tauB [b0366] and tauC [b0367]) or (ssuB [b0933] and ssuC [b0934] and ssuA [b0936]).
- 9.7466e-07 prot_Q47537 [cytosol] + 9.7466e-07 prot_Q47538 [cytosol] + 9.7466e-07 prot_Q47539 [cytosol] + pmet_ISETACabcpp [periplasm] → H+ [cytosol] + ADP [cytosol] + Phosphate [cytosol] + Isethionic acid [cytosol]. Isethionate transport via ABC system (periplasm) (No1), encoded by tauA [b0365] and tauB [b0366] and tauC [b0367].
- 9.7466e-07 prot_P0AAI1 [cytosol] + 9.7466e-07 prot_P75851 [cytosol] + 9.7466e-07 prot_P75853 [cytosol] + pmet_ISETACabcpp [periplasm] → H+ [cytosol] + ADP [cytosol] + Phosphate [cytosol] + Isethionic acid [cytosol]. Isethionate transport via ABC system (periplasm) (No2), encoded by ssuB [b0933] and ssuC [b0934] and ssuA [b0936].
- H2O [periplasm] + Lactose [periplasm] + 3.1782e-09 prot_P33363 [cytosol] → D-Galactose [periplasm] + D-Glucose [periplasm]. B-galactosidase (No1), encoded by bglX [b2132].
- H2O [periplasm] + Sn-Glycero-3-phosphocholine [periplasm] + 8.4175e-05 prot_P09394 [cytosol] → H+ [periplasm] + Choline [periplasm] + Glycerol 3-phosphate [periplasm]. Glycerophosphodiester phosphodiesterase (Glycerophosphocholine) (No1), encoded by glpQ [b2239].
- H2O [periplasm] + Sn-Glycero-3-phospho-1-inositol [periplasm] + 8.4175e-05 prot_P09394 [cytosol] → H+ [periplasm] + Myo-Inositol [periplasm] + Glycerol 3-phosphate [periplasm]. Glycerophosphodiester phosphodiesterase (Glycerophosphoinositol) (No1), encoded by glpQ [b2239].
- 2.7503e-06 prot_P0AE22 [cytosol] + pmet_PTHRpp [periplasm] → L-Threonine [periplasm] + Phosphate [periplasm]. Phospho-L-threonine phosphatase (periplasmic) (No1), encoded by aphA [b4055].
- 7.3486e-07 prot_P00634 [cytosol] + pmet_PTHRpp [periplasm] → L-Threonine [periplasm] + Phosphate [periplasm]. Phospho-L-threonine phosphatase (periplasmic) (No2), encoded by phoA [b0383].
- pmet_AGM4PApp [periplasm] + 0.00090941 prot_P63883 [cytosol] → L-alanine-D-glutamate-meso-2,6-diaminoheptanedioate-D-alanine [periplasm] + N-Acetyl-D-glucosamine(anhydrous)N-Acetylmuramic acid [periplasm]. N-Acetyl-D-glucosamine(anhydrous)N-Acetylmuramyl-tetrapeptide amidase (periplasm) (No1), encoded by amiC [b2817].
- H2O [periplasm] + L-alanine-D-glutamate-meso-2,6-diaminoheptanedioate-D-alanine [periplasm] + 1.7361e-06 prot_P0AFV4 [cytosol] → L-alanine-D-glutamate-meso-2,6-diaminoheptanedioate [periplasm] + D-Alanine [periplasm]. Tetrapeptide L,D-carboxypeptidase (periplasm) (No1), encoded by mepS [b2175].
- pmet_AGM4PApp [periplasm] + 0.00090941 prot_P26365 [cytosol] → L-alanine-D-glutamate-meso-2,6-diaminoheptanedioate-D-alanine [periplasm] + N-Acetyl-D-glucosamine(anhydrous)N-Acetylmuramic acid [periplasm]. N-Acetyl-D-glucosamine(anhydrous)N-Acetylmuramyl-tetrapeptide amidase (periplasm) (No2), encoded by amiB [b4169].
- pmet_AGM4PApp [periplasm] + 0.00090941 prot_P36548 [cytosol] → L-alanine-D-glutamate-meso-2,6-diaminoheptanedioate-D-alanine [periplasm] + N-Acetyl-D-glucosamine(anhydrous)N-Acetylmuramic acid [periplasm]. N-Acetyl-D-glucosamine(anhydrous)N-Acetylmuramyl-tetrapeptide amidase (periplasm) (No3), encoded by amiA [b2435].
- pmet_AGM4PApp [periplasm] + 0.00090941 prot_P75820 [cytosol] → L-alanine-D-glutamate-meso-2,6-diaminoheptanedioate-D-alanine [periplasm] + N-Acetyl-D-glucosamine(anhydrous)N-Acetylmuramic acid [periplasm]. N-Acetyl-D-glucosamine(anhydrous)N-Acetylmuramyl-tetrapeptide amidase (periplasm) (No4), encoded by amiD [b0867].
- 2.7503e-06 prot_P0AE22 [cytosol] + pmet_R5PPpp [periplasm] → D-Ribose [periplasm] + Phosphate [periplasm]. Ribose 5-phosphate phosphatase (No1), encoded by aphA [b4055].
- ATP [cytosol] + D-Ribose [periplasm] + H2O [cytosol] → pmet_RIBabcpp [cytosol]. D-ribose transport via ABC system (periplasm) (arm), encoded by (ytfT [b4230] and ytfQ [b4227] and ytfR [b4485] and yjfF [b4231]) or (rbsC [b3750] and rbsB [b3751] and rbsA [b3749] and rbsD [b3748]) or (alsB [b4088] and alsC [b4086] and alsA [b4087]).
- 7.3486e-07 prot_P00634 [cytosol] + pmet_R5PPpp [periplasm] → D-Ribose [periplasm] + Phosphate [periplasm]. Ribose 5-phosphate phosphatase (No2), encoded by phoA [b0383].
- 2.7503e-06 prot_P0AE22 [cytosol] + pmet_PSP_Lpp [periplasm] → L-Serine [periplasm] + Phosphate [periplasm]. Phospho-L-serine phosphatase (periplasmic) (No1), encoded by aphA [b4055].
- 7.3486e-07 prot_P00634 [cytosol] + pmet_PSP_Lpp [periplasm] → L-Serine [periplasm] + Phosphate [periplasm]. Phospho-L-serine phosphatase (periplasmic) (No2), encoded by phoA [b0383].
- H2O [periplasm] + Phosphotyrosine [periplasm] + 4.4516e-06 prot_P0AE22 [cytosol] → L-Tyrosine [periplasm] + Phosphate [periplasm]. Phospho-L-tyrosine phosphatase (periplasmic) (No1), encoded by aphA [b4055].
- ATP [cytosol] + H2O [cytosol] + Potassium [periplasm] → pmet_Kabcpp [cytosol]. Potassium ABC transporter (periplasm) (arm), encoded by (kdpA [b0698] and kdpB [b0697] and kdpC [b0696]) or (kdpA [b0698] and kdpC [b0696] and kdpB [b0697] and kdpF [b4513]).
- 1,4-alpha-D-glucan [periplasm] + 8.1222e-08 prot_P25718 [cytosol] → Maltohexaose [periplasm]. Alpha-amylase (periplasm) (No1), encoded by malS [b3571].
- H+ [periplasm] + ATP [cytosol] + Octanoate (n-C8:0) [periplasm] + Coenzyme A [cytosol] → pmet_FACOAL80t2pp [periplasm]. Fatty-acid-CoA ligase (octanoate transport via vectoral Co-A coupling) (arm), encoded by fadD [b1805] or fadK [b1701].
- 0.0095785 prot_P69451 [cytosol] + pmet_FACOAL80t2pp [periplasm] → H+ [cytosol] + Octanoyl-CoA (n-C8:0CoA) [cytosol] + Diphosphate [cytosol] + AMP [cytosol]. Fatty-acid-CoA ligase (octanoate transport via vectoral Co-A coupling) (No1), encoded by fadD [b1805].
- 0.0095785 prot_P38135 [cytosol] + pmet_FACOAL80t2pp [periplasm] → H+ [cytosol] + Octanoyl-CoA (n-C8:0CoA) [cytosol] + Diphosphate [cytosol] + AMP [cytosol]. Fatty-acid-CoA ligase (octanoate transport via vectoral Co-A coupling) (No2), encoded by fadK [b1701].
- Phosphoenolpyruvate [cytosol] + 2(alpha-D-Mannosyl)-D-glycerate [periplasm] + 1.2995e-06 prot_P08839 [cytosol] + 1.2995e-06 prot_P0AA04 [cytosol] + 1.2995e-06 prot_P54745 [cytosol] → 2(alpha-D-Mannosyl-6-phosphate)-D-glycerate [cytosol] + Pyruvate [cytosol]. 2-O-alpha-mannosyl-D-glycerate transport via PEP:Pyr PTS (periplasm) (No1), encoded by ptsH [b2415] and mngA [b0731] and ptsI [b2416].
- H2O [periplasm] + 2',3'-Cyclic UMP [periplasm] + 3.858e-06 prot_P08331 [cytosol] → H+ [periplasm] + 3 UMP [periplasm]. 2',3'-cyclic-nucleotide phosphodiesterase (UMP) (periplasm) (No1), encoded by cpdB [b4213].
- H2O [periplasm] + 2',3'-Cyclic CMP [periplasm] + 3.858e-06 prot_P08331 [cytosol] → H+ [periplasm] + 3 CMP [periplasm]. 2',3'-cyclic-nucleotide phosphodiesterase (CMP) (periplasm) (No1), encoded by cpdB [b4213].
- H2O [periplasm] + 2',3'-Cyclic GMP [periplasm] + 3.858e-06 prot_P08331 [cytosol] → H+ [periplasm] + Guanosine 3 phosphate [periplasm]. 2',3'-cyclic-nucleotide phosphodiesterase (GMP) (periplasm) (No1), encoded by cpdB [b4213].
- Phosphoenolpyruvate [cytosol] + D-Mannitol [periplasm] → pmet_MNLptspp [cytosol]. Mannitol transport via PEP:Pyr PTS (periplasm) (arm), encoded by (ptsH [b2415] and mtlA [b3599] and ptsI [b2416]) or (ptsH [b2415] and cmtB [b2934] and cmtA [b2933] and ptsI [b2416]) or (ptsH [b2415] and srlB [b2704] and srlA [b2702] and srlE [b2703] and ptsI [b2416]).
- H+ [periplasm] + ATP [cytosol] + Hexanoate (n-C6:0) [periplasm] + Coenzyme A [cytosol] → pmet_FACOAL60t2pp [periplasm]. Fatty-acid-CoA ligase (hexanoate transport via vectoral Co-A coupling) (arm), encoded by fadD [b1805] or fadK [b1701].
- 0.0095785 prot_P69451 [cytosol] + pmet_FACOAL60t2pp [periplasm] → H+ [cytosol] + Diphosphate [cytosol] + Hexanoyl-CoA (n-C6:0CoA) [cytosol] + AMP [cytosol]. Fatty-acid-CoA ligase (hexanoate transport via vectoral Co-A coupling) (No1), encoded by fadD [b1805].
- 0.0095785 prot_P38135 [cytosol] + pmet_FACOAL60t2pp [periplasm] → H+ [cytosol] + Diphosphate [cytosol] + Hexanoyl-CoA (n-C6:0CoA) [cytosol] + AMP [cytosol]. Fatty-acid-CoA ligase (hexanoate transport via vectoral Co-A coupling) (No2), encoded by fadK [b1701].
- Putrescine [periplasm] + ATP [cytosol] + H2O [cytosol] → pmet_PTRCabcpp [periplasm]. Putrescine transport via ABC system (periplasm) (arm), encoded by (potF [b0854] and potG [b0855] and potI [b0857] and potH [b0856]) or (ydcS [b1440] and ydcU [b1442] and ydcT [b1441] and ydcV [b1443]) or (potB [b1125] and potA [b1126] and potC [b1124] and potD [b1123]).
- H2O [periplasm] + L-Asparagine [periplasm] + 4.9164e-07 prot_P00805 [cytosol] → Ammonium [periplasm] + L-Aspartate [periplasm]. L-asparaginase (No1), encoded by ansB [b2957].
- H2O [periplasm] + L-Glutamine [periplasm] + 3.9124e-05 prot_P00805 [cytosol] → Ammonium [periplasm] + L-Glutamate [periplasm]. Glutaminase (No1), encoded by ansB [b2957].
- ATP [cytosol] + Molybdate [periplasm] + H2O [cytosol] → pmet_MOBDabcpp [cytosol]. Molybdate transport via ABC system (periplasm) (arm), encoded by (modB [b0764] and modC [b0765] and modA [b0763]) or (cysA [b2422] and cysW [b2423] and cysU [b2424] and sbp [b3917]) or (cysP [b2425] and cysA [b2422] and cysW [b2423] and cysU [b2424]).
- 2.7503e-06 prot_P0AE22 [cytosol] + pmet_NTD10pp [periplasm] → Xanthosine [periplasm] + Phosphate [periplasm]. 5'-nucleotidase (XMP) (No1), encoded by aphA [b4055].
- 1.8618e-07 prot_P07024 [cytosol] + pmet_NTD10pp [periplasm] → Xanthosine [periplasm] + Phosphate [periplasm]. 5'-nucleotidase (XMP) (No2), encoded by ushA [b0480].
- 1.8618e-07 prot_P07024 [cytosol] + pmet_NTD1pp [periplasm] → Deoxyuridine [periplasm] + Phosphate [periplasm]. 5'-nucleotidase (dUMP) (No1), encoded by ushA [b0480].
- 2.7503e-06 prot_P0AE22 [cytosol] + pmet_NTD1pp [periplasm] → Deoxyuridine [periplasm] + Phosphate [periplasm]. 5'-nucleotidase (dUMP) (No2), encoded by aphA [b4055].
- 2.7503e-06 prot_P0AE22 [cytosol] + pmet_NTD2pp [periplasm] → Uridine [periplasm] + Phosphate [periplasm]. 5'-nucleotidase (UMP) (No1), encoded by aphA [b4055].
- 1.8618e-07 prot_P07024 [cytosol] + pmet_NTD2pp [periplasm] → Uridine [periplasm] + Phosphate [periplasm]. 5'-nucleotidase (UMP) (No2), encoded by ushA [b0480].
- 7.3486e-07 prot_P00634 [cytosol] + pmet_NTD2pp [periplasm] → Uridine [periplasm] + Phosphate [periplasm]. 5'-nucleotidase (UMP) (No3), encoded by phoA [b0383].
- 1.8618e-07 prot_P07024 [cytosol] + pmet_NTD3pp [periplasm] → Deoxycytidine [periplasm] + Phosphate [periplasm]. 5'-nucleotidase (dCMP) (No1), encoded by ushA [b0480].
- 2.7503e-06 prot_P0AE22 [cytosol] + pmet_NTD3pp [periplasm] → Deoxycytidine [periplasm] + Phosphate [periplasm]. 5'-nucleotidase (dCMP) (No2), encoded by aphA [b4055].
- 1.8618e-07 prot_P07024 [cytosol] + pmet_NTD4pp [periplasm] → Cytidine [periplasm] + Phosphate [periplasm]. 5'-nucleotidase (CMP) (No1), encoded by ushA [b0480].
- 2.7503e-06 prot_P0AE22 [cytosol] + pmet_NTD4pp [periplasm] → Cytidine [periplasm] + Phosphate [periplasm]. 5'-nucleotidase (CMP) (No2), encoded by aphA [b4055].
- 7.3486e-07 prot_P00634 [cytosol] + pmet_NTD4pp [periplasm] → Cytidine [periplasm] + Phosphate [periplasm]. 5'-nucleotidase (CMP) (No3), encoded by phoA [b0383].
- 2.7503e-06 prot_P0AE22 [cytosol] + pmet_NTD5pp [periplasm] → Thymidine [periplasm] + Phosphate [periplasm]. 5'-nucleotidase (dTMP) (No1), encoded by aphA [b4055].
- 1.8618e-07 prot_P07024 [cytosol] + pmet_NTD5pp [periplasm] → Thymidine [periplasm] + Phosphate [periplasm]. 5'-nucleotidase (dTMP) (No2), encoded by ushA [b0480].
- 1.8618e-07 prot_P07024 [cytosol] + pmet_NTD6pp [periplasm] → Phosphate [periplasm] + Deoxyadenosine [periplasm]. 5'-nucleotidase (dAMP) (No1), encoded by ushA [b0480].
- 2.7503e-06 prot_P0AE22 [cytosol] + pmet_NTD6pp [periplasm] → Phosphate [periplasm] + Deoxyadenosine [periplasm]. 5'-nucleotidase (dAMP) (No2), encoded by aphA [b4055].
- 1.8618e-07 prot_P07024 [cytosol] + pmet_NTD7pp [periplasm] → Adenosine [periplasm] + Phosphate [periplasm]. 5'-nucleotidase (AMP) (No1), encoded by ushA [b0480].
- 2.7503e-06 prot_P0AE22 [cytosol] + pmet_NTD7pp [periplasm] → Adenosine [periplasm] + Phosphate [periplasm]. 5'-nucleotidase (AMP) (No2), encoded by aphA [b4055].
- 7.3486e-07 prot_P00634 [cytosol] + pmet_NTD7pp [periplasm] → Adenosine [periplasm] + Phosphate [periplasm]. 5'-nucleotidase (AMP) (No3), encoded by phoA [b0383].
- 1.8618e-07 prot_P07024 [cytosol] + pmet_NTD9pp [periplasm] → Guanosine [periplasm] + Phosphate [periplasm]. 5'-nucleotidase (GMP) (No1), encoded by ushA [b0480].
- 2.7503e-06 prot_P0AE22 [cytosol] + pmet_NTD9pp [periplasm] → Guanosine [periplasm] + Phosphate [periplasm]. 5'-nucleotidase (GMP) (No2), encoded by aphA [b4055].
- 7.3486e-07 prot_P00634 [cytosol] + pmet_NTD9pp [periplasm] → Guanosine [periplasm] + Phosphate [periplasm]. 5'-nucleotidase (GMP) (No3), encoded by phoA [b0383].
- Phenethylamine [periplasm] + H2O [periplasm] + O2 [periplasm] + 0.00024802 prot_P46883 [cytosol] → Ammonium [periplasm] + Phenylacetaldehyde [periplasm] + Hydrogen peroxide [periplasm]. Phenethylamine oxidase (No1), encoded by tynA [b1386].
- H+ [periplasm] + L-Arginine [periplasm] + 2.5253e-05 prot_P21170 [cytosol] → Agmatine [periplasm] + CO2 [periplasm]. Arginine decarboxylase (No1), encoded by speA [b2938].
- H+ [periplasm] + ATP [cytosol] + Coenzyme A [cytosol] + Decanoate (n-C10:0) [periplasm] → pmet_FACOAL100t2pp [periplasm]. Fatty-acid-CoA ligase (decanoate transport via vectoral Co-A coupling) (arm), encoded by fadD [b1805] or fadK [b1701].
- 0.0095785 prot_P69451 [cytosol] + pmet_FACOAL100t2pp [periplasm] → H+ [cytosol] + Diphosphate [cytosol] + Decanoyl-CoA (n-C10:0CoA) [cytosol] + AMP [cytosol]. Fatty-acid-CoA ligase (decanoate transport via vectoral Co-A coupling) (No1), encoded by fadD [b1805].
- 0.0095785 prot_P38135 [cytosol] + pmet_FACOAL100t2pp [periplasm] → H+ [cytosol] + Diphosphate [cytosol] + Decanoyl-CoA (n-C10:0CoA) [cytosol] + AMP [cytosol]. Fatty-acid-CoA ligase (decanoate transport via vectoral Co-A coupling) (No2), encoded by fadK [b1701].
- 2 O16 antigen undecaprenyl diphosphate [periplasm] + 3.9683e-06 prot_P37748 [cytosol] + 3.9683e-06 prot_P76372 [cytosol] → Undecaprenyl diphosphate [periplasm] + H+ [periplasm] + (O16 antigen)x2 undecaprenyl diphosphate [periplasm]. O16 antigen polymerase (periplasm) (No1), encoded by wzzB [b2027] and wbbH [b2035].
- O16 antigen undecaprenyl diphosphate [periplasm] + (O16 antigen)x2 undecaprenyl diphosphate [periplasm] + 3.9683e-06 prot_P37748 [cytosol] + 3.9683e-06 prot_P76372 [cytosol] → Undecaprenyl diphosphate [periplasm] + H+ [periplasm] + (O16 antigen)x3 undecaprenyl diphosphate [periplasm]. O16 antigen polymerase (periplasm) (No1), encoded by wzzB [b2027] and wbbH [b2035].
- O16 antigen undecaprenyl diphosphate [periplasm] + (O16 antigen)x3 undecaprenyl diphosphate [periplasm] + 3.9683e-06 prot_P37748 [cytosol] + 3.9683e-06 prot_P76372 [cytosol] → Undecaprenyl diphosphate [periplasm] + H+ [periplasm] + (O16 antigen)x4 undecaprenyl diphosphate [periplasm]. O16 antigen polymerase (periplasm) (No1), encoded by wzzB [b2027] and wbbH [b2035].
- (O16 antigen)x4 undecaprenyl diphosphate [periplasm] + Core oligosaccharide lipid A [periplasm] + 3.9683e-06 prot_P27243 [cytosol] → Undecaprenyl diphosphate [periplasm] + H+ [periplasm] + (O16 antigen)x4 core oligosaccharide lipid A [periplasm]. O16 anitgen (x4) ligase (periplasm) (No1), encoded by waaL [b3622].
- H2O [periplasm] + Glycerophosphoserine [periplasm] + 9.9206e-05 prot_P09394 [cytosol] → H+ [periplasm] + L-Serine [periplasm] + Glycerol 3-phosphate [periplasm]. Glycerophosphodiester phosphodiesterase (Glycerophosphoserine) (No1), encoded by glpQ [b2239].
- ATP [cytosol] + Copper [cytosol] + H2O [cytosol] + 9.7466e-07 prot_P37617 [cytosol] → Copper [periplasm] + H+ [cytosol] + ADP [cytosol] + Phosphate [cytosol]. Copper (Cu+2) ABC transporter (periplasm) (No1), encoded by zntA [b3469].